Pathway: Monobactam biosynthesis - Methanococcus maripaludis S2
KEGG pathway mmp00261
Organism: Methanococcus maripaludis S2 (Prokaryotes > Archaea > Methanobacteriota > Methanococcus)
Derived from the reference map by orthology, which does not show that the pathway is active here.
Class: Metabolism > Biosynthesis of other secondary metabolites

Monobactams are beta-lactam antibiotics containing a monocyclic beta-lactam nucleus, which is structurally different from penicillin and cephalosporin core structures with another fused ring. This diagram shows biosynthesis of nocardicin A, a naturally occurring monobactam, via the pentapeptide formed by condensation of L-4-hydroxyphenylglycine (L-pHPG), L-arginine and L-serine. Other naturally occurring monobactams are also shown but the biosynthetic pathway is not yet fully characterized. Sulfazecin and other 3-aminomonobactamic acid derivatives are derived from serine or threonine, and tabtoxinine-beta-lactam is a phytotoxin. Aztreonam, a synthetic monobactam originally isolated as SQ 26,180 from Chromobacterium violaceum, is the first clinically used monobactam.

## Reactions
- L-Aspartate => 4-Phospho-L-aspartate. ATP + L-Aspartate <=> ADP + 4-Phospho-L-aspartate (R00480, EC 2.7.2.4). Catalysed by aspartate kinase: lysC (MMP1017).
- Pyruvate + L-Aspartate 4-semialdehyde => (2S,4S)-4-Hydroxy-2,3,4,5-tetrahydrodipicolinate. L-Aspartate 4-semialdehyde + Pyruvate <=> (2S,4S)-4-Hydroxy-2,3,4,5-tetrahydrodipicolinate + H2O (R10147, EC 4.3.3.7). Catalysed by 4-hydroxy-tetrahydrodipicolinate synthase: dapA (MMP0576).
- (2S,4S)-4-Hydroxy-2,3,4,5-tetrahydrodipicolinate => 2,3,4,5-Tetrahydrodipicolinate. 2,3,4,5-Tetrahydrodipicolinate + NAD+ + H2O <=> (2S,4S)-4-Hydroxy-2,3,4,5-tetrahydrodipicolinate + NADH + H+ (R04198, EC 1.17.1.8). Catalysed by 4-hydroxy-tetrahydrodipicolinate reductase: dapB (MMP0923).
- (2S,4S)-4-Hydroxy-2,3,4,5-tetrahydrodipicolinate => 2,3,4,5-Tetrahydrodipicolinate. 2,3,4,5-Tetrahydrodipicolinate + NADP+ + H2O <=> (2S,4S)-4-Hydroxy-2,3,4,5-tetrahydrodipicolinate + NADPH + H+ (R04199, EC 1.17.1.8). Catalysed by 4-hydroxy-tetrahydrodipicolinate reductase: dapB.

## Other genes on the map
- asd (MMP1391): Aspartate-semialdehyde dehydrogenase [K00133; EC 1.2.1.11]
